Gut microbiome atlas model msp_0012: Tyrosine metabolism
Organism: Parabacteroides distasonis (metagenomic species pangenome msp_0012)
4 reactions.
The model file names no subsystems; reactions are grouped by the subsystem or pathway that their identifiers have in BiGG, VMH, KEGG or MetaCyc, so a group may be only a fragment of its pathway.

1. 3-Fumarylpyruvate acylhydrolase, EC 3.7.1.5
   H2O + 3-Fumarylpyruvate -> Pyruvate + H+ + Fumarate  (cytosol)

2. 4-Hydroxyphenylacetate:CoA ligase (AMP-forming), EC 6.2.1.30, 6.2.1.-
   ATP + CoA + H+ + 4-Hydroxyphenylacetate -> PPi + AMP + 4-Hydroxyphenylacetyl-CoA  (cytosol)

3. 4-Hydroxyphenyllactate:NADP+ oxidoreductase, EC 1.1.1.222, 1.1.1.237
   NADPH + H+ + p-hydroxyphenylpyruvate -> NADP + HPL  (cytosol)

4. 4-Hydroxyphenyllactate:NAD+ oxidoreductase, EC 1.1.1.237
   NADH + H+ + 3-(3,4-Dihydroxyphenyl)pyruvate -> NAD + 3-(3,4-Dihydroxyphenyl)lactate  (cytosol)